iIA409_La_W_Cu_mxalafor_bd_faeii_unbd (mkulyashov/20ZR_CS_GSM_model_mSystems): Nucleotide Salvage Pathway
Organism: an organism or community that the file does not name
21 reactions and 13 genes.
The model file names no subsystems; reactions are grouped by the subsystem or pathway that their identifiers have in BiGG, VMH, KEGG or MetaCyc, so a group may be only a fragment of its pathway.

- ATP + UMP <-> ADP + UDP in the cytosol. ump kinase (EC 2.7.4.14, 2.7.4.22, 2.7.4.4), encoded by MEALZ_2494 or MEALZ_2241 or MEALZ_2960.
- ATP + UDP <-> ADP + UTP in the cytosol. nucleoside-diphosphate kinase (atp:udp) (EC 2.7.4.6), encoded by MEALZ_0500.
- ADP + a reduced thioredoxin -> H2O + an oxidized thioredoxin + dADP in the cytosol. ribonucleoside-diphosphate reductase (adp) (EC 1.17.4.1), encoded by MEALZ_0300.
- ATP + dADP -> ADP + dATP in the cytosol. nucleoside-diphosphate kinase (atp:dadp) (EC 2.7.4.6), encoded by MEALZ_0500.
- a reduced thioredoxin + GDP -> H2O + an oxidized thioredoxin + dGDP in the cytosol. ribonucleoside-diphosphate reductase (gdp) (EC 1.17.4.1), encoded by MEALZ_0300.
- ATP + dGDP -> ADP + dGTP in the cytosol. nucleoside-diphosphate kinase (atp:dgdp) (EC 2.7.4.6), encoded by MEALZ_0500.
- ATP + AMP -> 2 ADP in the cytosol. adenylate kinase (EC 2.7.4.3), encoded by MEALZ_3530.
- 5-phospho-alpha-D-ribose 1-diphosphate + adenine -> AMP + diphosphate in the cytosol. adenine phosphoribosyltransferase (EC 2.4.2.7, 2.4.2.8), encoded by MEALZ_3092.
- ATP + adenosine -> H+ + ADP + AMP in the cytosol. adenosine kinase (EC 2.7.1.20, 2.7.1.74), no gene assigned.
- ATP + GDP -> ADP + GTP in the cytosol. nucleoside-diphosphate kinase (atp:gdp) (EC 2.7.4.6), encoded by MEALZ_0500.
- ATP + GMP -> ADP + GDP in the cytosol. guanylate kinase (gmp:atp) (EC 2.7.4.8), encoded by MEALZ_0371.
- ATP + CMP <-> ADP + CDP in the cytosol. cytidylate kinase (cmp) (EC 2.7.4.14, 2.7.4.25), encoded by MEALZ_2494.
- a reduced thioredoxin + CDP -> H2O + an oxidized thioredoxin + dCDP in the cytosol. ribonucleoside-diphosphate reductase (cdp) (EC 1.17.4.1), encoded by MEALZ_0300.
- ATP + dCDP -> ADP + dCTP in the cytosol. nucleoside-diphosphate kinase (atp:dcdp) (EC 2.7.4.6), encoded by MEALZ_0500.
- H2O + dCTP -> ammonia + dUTP in the cytosol. dctp deaminase (EC 3.5.4.13), encoded by MEALZ_3762.
- H2O + dUTP -> H+ + diphosphate + dUMP in the cytosol. dutp diphosphatase (EC 3.6.1.-, 3.6.1.23, 3.6.1.9), encoded by MEALZ_0131.
- 5,10-methylenetetrahydrofolate + dUMP -> dTMP + 7,8-dihydrofolate in the cytosol. thymidylate synthase (EC 2.1.1.45), encoded by MEALZ_0019.
- ATP + dTMP -> ADP + dTDP in the cytosol. dtmp kinase (EC 2.7.4.12, 2.7.4.13, 2.7.4.9), encoded by MEALZ_2022.
- ATP + dTDP -> ADP + dTTP in the cytosol. nucleoside-diphosphate kinase (atp:dtdp) (EC 2.7.4.6), encoded by MEALZ_0500.
- ATP + CDP <-> ADP + CTP in the cytosol. nucleoside-diphosphate kinase (atp:cdp) (EC 2.7.4.6), encoded by MEALZ_0500.
- H+ + ATP + beta-nicotinate D-ribonucleotide -> diphosphate + nicotinate adenine dinucleotide in the cytosol. nicotinate-nucleotide adenylyltransferase (EC 2.7.7.1, 2.7.7.18), encoded by MEALZ_1846.

Genes: MEALZ_2494, MEALZ_2241, MEALZ_2960, MEALZ_0500, MEALZ_0131, MEALZ_3762, MEALZ_0300, MEALZ_3530, MEALZ_3092, MEALZ_0371, MEALZ_2022, MEALZ_0019, MEALZ_1846